Glycerophospholipid metabolism in an organism or community that the file does not name (part 1 of 2)
Subsystem of SRR9219888.asm1 (Gibbons-Lab/2021_microbiome_course_data), a genome-scale metabolic model of an organism or community that the file does not name. It holds 161 reactions and 29 genes.
The model file names no subsystems; reactions are grouped by the subsystem or pathway that their identifiers have in BiGG, VMH, KEGG or MetaCyc, so a group may be only a fragment of its pathway.

1. 2 acyl acyl carrier protein glycerophospho glycerol acyltransferase  n C160 (2AACLPGT161)
   2-Acyl-sn-glycero-3-phosphoglycerol (n-C16:1) + Cis-hexadec-9-enoyl-[acyl-carrier protein] (n-C16:1) => Acyl carrier protein + Phosphatidylglycerol (dihexadec-9-enoyl, n-C16:1)  (cytosol)
   Genes: k141_297_38

2. 2 acyl acyl carrier protein glycerophospho glycerol acyltransferase  n C160 (2AACLPPEAT161)
   2-Acyl-sn-glycero-3-phosphoethanolamine (n-C16:1) + Cis-hexadec-9-enoyl-[acyl-carrier protein] (n-C16:1) => Acyl carrier protein + Phosphatidylethanolamine (dihexadec-9enoyl, n-C16:1)  (cytosol)
   Genes: k141_297_38

3. 2-acyl-glycerophospho-ethanolamine acyltransferase (n-C14:0) (2AGPEAT140)
   2-Acyl-sn-glycero-3-phosphoethanolamine (n-C14:0) + ATP + Tetradecanoate (n-C14:0) => AMP + Phosphatidylethanolamine (ditetradecanoyl, n-C14:0) + Diphosphate  (cytosol)
   Genes: k141_297_37

4. 2-acyl-glycerophospho-ethanolamine acyltransferase (n-C16:0) (2AGPEAT160), EC 2.3.1.40
   2-Acyl-sn-glycero-3-phosphoethanolamine (n-C16:0) + ATP + Hexadecanoate (n-C16:0) => AMP + Phosphatidylethanolamine (dihexadecanoyl, n-C16:0) + Diphosphate  (cytosol)
   Genes: k141_297_37

5. 2-acyl-glycerophospho-ethanolamine acyltransferase (n-C18:0) (2AGPEAT180), EC 2.3.1.40
   2-Acyl-sn-glycero-3-phosphoethanolamine (n-C18:0) + ATP + Octadecanoate (n-C18:0) => AMP + Phosphatidylethanolamine (dioctadecanoyl, n-C18:0) + Diphosphate  (cytosol)
   Genes: k141_297_37

6. 2-acyl-glycerophospho-ethanolamine acyltransferase (n-C18:1) (2AGPEAT181)
   2-Acyl-sn-glycero-3-phosphoethanolamine (n-C18:1) + ATP + Octadecenoate (n-C18:1) => AMP + Phosphatidylethanolamine (dioctadec-11-enoyl, n-C18:1) + Diphosphate  (cytosol)
   Genes: k141_297_37

7. 2-acyl-glycerophospho-glycerol acyltransferase (n-C14:0) (2AGPGAT140)
   2-Acyl-sn-glycero-3-phosphoglycerol (n-C14:0) + ATP + Tetradecanoate (n-C14:0) => AMP + Phosphatidylglycerol (ditetradecanoyl, n-C14:0) + Diphosphate  (cytosol)
   Genes: k141_297_37

8. 2-acyl-glycerophospho-glycerol acyltransferase (n-C16:0) (2AGPGAT160)
   2-Acyl-sn-glycero-3-phosphoglycerol (n-C16:0) + ATP + Hexadecanoate (n-C16:0) => AMP + Phosphatidylglycerol (dihexadecanoyl, n-C16:0) + Diphosphate  (cytosol)
   Genes: k141_297_37

9. 2-acyl-glycerophospho-glycerol acyltransferase (n-C18:0) (2AGPGAT180)
   2-Acyl-sn-glycero-3-phosphoglycerol (n-C18:0) + ATP + Octadecanoate (n-C18:0) => AMP + Phosphatidylglycerol (dioctadecanoyl, n-C18:0) + Diphosphate  (cytosol)
   Genes: k141_297_37

10. 2-acyl-glycerophospho-glycerol acyltransferase (n-C18:1) (2AGPGAT181)
   2-Acyl-sn-glycero-3-phosphoglycerol (n-C18:1) + ATP + Octadecenoate (n-C18:1) => AMP + Phosphatidylglycerol (dioctadec-11-enoyl, n-C18:1) + Diphosphate  (cytosol)
   Genes: k141_297_37

11. Acyl-(acyl carrier protein):phosphate acyltransferase (C12:0) (ACPPAT120)
   Dodecanoyl-ACP (n-C12:0ACP) + H+ + Phosphate => Acyl carrier protein + Dodecanoly-phosphate (n-C12:0)  (cytosol)
   Genes: k141_265_54 or (k141_265_50 and k141_265_54)

12. Acyl-phosphate:glycerol-3-phosphate acyltransferase (C12:0) (APG3PAT120)
   Dodecanoly-phosphate (n-C12:0) + Glycerol 3-phosphate => 1-dodecanoyl-sn-glycerol 3-phosphate + H+ + Phosphate  (cytosol)
   Genes: k141_55_20

13. 1-tetradecanoyl-sn-glycerol 3-phosphate O-acyltransferase (n-C12:0) (AGPAT120), EC 2.3.1.51
   1-dodecanoyl-sn-glycerol 3-phosphate + Dodecanoyl-ACP (n-C12:0ACP) => Acyl carrier protein + 1,2-didodecanoyl-sn-glycerol 3-phosphate  (cytosol)
   Genes: k141_272_2

14. CDP-diacylglycerol synthetase (n-C12:0) (DASYN120), EC 2.7.7.41
   CTP + H+ + 1,2-didodecanoyl-sn-glycerol 3-phosphate => CDP-1,2-didodecanoylglycerol + Diphosphate  (cytosol)
   Genes: k141_106_40 or k141_8_3

15. CDP-Diacylglycerol pyrophostatase (n-C12:0) (CDAPPA120), EC 3.6.1.26
   CDP-1,2-didodecanoylglycerol + H2O => CMP + 2 H+ + 1,2-didodecanoyl-sn-glycerol 3-phosphate  (cytosol)
   Genes: k141_20_20

16. Phosphatidate phosphatase (n-C12:0) (PAPA120)
   H2O + 1,2-didodecanoyl-sn-glycerol 3-phosphate => 1,2-Diacyl-sn-glycerol (didodecanoyl, n-C12:0) + Phosphate  (cytosol)
   Genes: k141_293_24

17. Diacylglycerol kinase (n-C12:0) (DAGK120)
   1,2-Diacyl-sn-glycerol (didodecanoyl, n-C12:0) + ATP => ADP + H+ + 1,2-didodecanoyl-sn-glycerol 3-phosphate  (cytosol)
   Genes: k141_278_18

18. Phosphatidylglycerol synthase (n-C12:0) (PGSA120), EC 2.7.8.5
   CDP-1,2-didodecanoylglycerol + Glycerol 3-phosphate => CMP + H+ + Phosphatidylglycerophosphate (didodecanoyl, n-C12:0)  (cytosol)
   Genes: k141_214_80

19. Phosphatidylglycerol phosphate phosphatase (n-C14:0) (PGPP120), EC 3.1.3.27
   H2O + Phosphatidylglycerophosphate (didodecanoyl, n-C12:0) => Phosphatidylglycerol (didodecanoyl, n-C12:0) + Phosphate  (cytosol)
   Genes: k141_293_24 or k141_96_29

20. Phosphatidylserine syntase (n-C12:0) (PSSA120), EC 2.7.8.8
   CDP-1,2-didodecanoylglycerol + L-Serine => CMP + H+ + Phosphatidylserine (didodecanoyl, n-C12:0)  (cytosol)
   Genes: k141_305_66

21. Phosphatidylserine decarboxylase (n-C12:0) (PSD120), EC 4.1.1.65
   H+ + Phosphatidylserine (didodecanoyl, n-C12:0) => CO2 + Phosphatidylethanolamine (didodecanoyl, n-C12:0)  (cytosol)
   Genes: k141_42_41

22. Acylphosphatase (C12:0) (APH120)
   Dodecanoly-phosphate (n-C12:0) + H2O => Dodecanoate (n-C12:0) + 2 H+ + Phosphate  (cytosol)
   Genes: k141_265_157

23. 2-acyl-glycerophospho-ethanolamine acyltransferase (n-C12:0) (2AGPEAT120)
   2-Acyl-sn-glycero-3-phosphoethanolamine (n-C12:0) + ATP + Dodecanoate (n-C12:0) => AMP + Phosphatidylethanolamine (didodecanoyl, n-C12:0) + Diphosphate  (cytosol)
   Genes: k141_297_37

24. 2-acyl-glycerophospho-glycerol acyltransferase (n-C12:0) (2AGPGAT120)
   2-Acyl-sn-glycero-3-phosphoglycerol (n-C12:0) + ATP + Dodecanoate (n-C12:0) => AMP + Phosphatidylglycerol (didodecanoyl, n-C12:0) + Diphosphate  (cytosol)
   Genes: k141_297_37

25. Acyl-(acyl carrier protein):phosphate acyltransferase (C14:1) (ACPPAT141)
   H+ + Phosphate + Cis-tetradec-7-enoyl-[acyl-carrier protein] (n-C14:1) => Acyl carrier protein + Tetradecanoyl-phosphate (n-C14:1)  (cytosol)
   Genes: k141_265_54 or (k141_265_50 and k141_265_54)

26. Acyl-phosphate:glycerol-3-phosphate acyltransferase (C14:1) (APG3PAT141)
   Glycerol 3-phosphate + Tetradecanoyl-phosphate (n-C14:1) => 1-tetradec-7-enoyl-sn-glycerol 3-phosphate + H+ + Phosphate  (cytosol)
   Genes: k141_55_20

27. 1-tetradec-7-enoyl-sn-glycerol 3-phosphate O-acyltransferase (n-C14:1) (AGPAT141), EC 2.3.1.51
   1-tetradec-7-enoyl-sn-glycerol 3-phosphate + Cis-tetradec-7-enoyl-[acyl-carrier protein] (n-C14:1) => Acyl carrier protein + 1,2-ditetradec-7-enoyl-sn-glycerol 3-phosphate  (cytosol)
   Genes: k141_272_2

28. CDP-diacylglycerol synthetase (n-C14:1) (DASYN141), EC 2.7.7.41
   CTP + H+ + 1,2-ditetradec-7-enoyl-sn-glycerol 3-phosphate => CDP-1,2-ditetradec-7-enoylglycerol + Diphosphate  (cytosol)
   Genes: k141_106_40 or k141_8_3

29. CDP-Diacylglycerol pyrophostatase (n-C14:1) (CDAPPA141), EC 3.6.1.26
   CDP-1,2-ditetradec-7-enoylglycerol + H2O => CMP + 2 H+ + 1,2-ditetradec-7-enoyl-sn-glycerol 3-phosphate  (cytosol)
   Genes: k141_20_20

30. Phosphatidate phosphatase (n-C14:1) (PAPA141)
   H2O + 1,2-ditetradec-7-enoyl-sn-glycerol 3-phosphate => 1,2-Diacyl-sn-glycerol (ditetradec-7-enoyl, n-C14:1) + Phosphate  (cytosol)
   Genes: k141_293_24

31. Diacylglycerol kinase (n-C14:1) (DAGK141)
   1,2-Diacyl-sn-glycerol (ditetradec-7-enoyl, n-C14:1) + ATP => ADP + H+ + 1,2-ditetradec-7-enoyl-sn-glycerol 3-phosphate  (cytosol)
   Genes: k141_278_18

32. Phosphatidylglycerol synthase (n-C14:1) (PGSA141)
   CDP-1,2-ditetradec-7-enoylglycerol + Glycerol 3-phosphate => CMP + H+ + Phosphatidylglycerophosphate (ditetradec-7-enoyl, n-C14:1)  (cytosol)
   Genes: k141_214_80

33. Phosphatidylglycerol phosphate phosphatase (n-C14:1) (PGPP141)
   H2O + Phosphatidylglycerophosphate (ditetradec-7-enoyl, n-C14:1) => Phosphatidylglycerol (ditetradec-7-enoyl, n-C14:1) + Phosphate  (cytosol)
   Genes: k141_293_24 or k141_96_29

34. Phosphatidylserine syntase (n-C14:1) (PSSA141)
   CDP-1,2-ditetradec-7-enoylglycerol + L-Serine => CMP + H+ + Phosphatidylserine (ditetradec-7-enoyl, n-C14:1)  (cytosol)
   Genes: k141_305_66

35. Phosphatidylserine decarboxylase (n-C14:1) (PSD141)
   H+ + Phosphatidylserine (ditetradec-7-enoyl, n-C14:1) => CO2 + Phosphatidylethanolamine (ditetradec-7-enoyl, n-C14:1)  (cytosol)
   Genes: k141_42_41

36. Acylphosphatase (C14:1) (APH141)
   H2O + Tetradecanoyl-phosphate (n-C14:1) => 2 H+ + Phosphate + Tetradecenoate (n-C14:1)  (cytosol)
   Genes: k141_265_157

37. 2-acyl-glycerophospho-ethanolamine acyltransferase (n-C14:1) (2AGPEAT141)
   2-Acyl-sn-glycero-3-phosphoethanolamine (n-C14:1) + ATP + Tetradecenoate (n-C14:1) => AMP + Phosphatidylethanolamine (ditetradec-7-enoyl, n-C14:1) + Diphosphate  (cytosol)
   Genes: k141_297_37

38. 2-acyl-glycerophospho-glycerol acyltransferase (n-C14:1) (2AGPGAT141)
   2-Acyl-sn-glycero-3-phosphoglycerol (n-C14:1) + ATP + Tetradecenoate (n-C14:1) => AMP + Phosphatidylglycerol (ditetradec-7-enoyl, n-C14:1) + Diphosphate  (cytosol)
   Genes: k141_297_37

39. Acyl-(acyl carrier protein):phosphate acyltransferase (C16:1) (ACPPAT161)
   H+ + Cis-hexadec-9-enoyl-[acyl-carrier protein] (n-C16:1) + Phosphate => Acyl carrier protein + Hexadecanoyl-phosphate (n-C16:1)  (cytosol)
   Genes: k141_265_54 or (k141_265_50 and k141_265_54)

40. Acyl-phosphate:glycerol-3-phosphate acyltransferase (C16:1) (APG3PAT161)
   Glycerol 3-phosphate + Hexadecanoyl-phosphate (n-C16:1) => 1-hexadec-9-enoyl-sn-glycerol 3-phosphate + H+ + Phosphate  (cytosol)
   Genes: k141_55_20

41. 1-hexadec-7-enoyl-sn-glycerol 3-phosphate O-acyltransferase (n-C16:1) (AGPAT161), EC 2.3.1.51
   1-hexadec-9-enoyl-sn-glycerol 3-phosphate + Cis-hexadec-9-enoyl-[acyl-carrier protein] (n-C16:1) => Acyl carrier protein + 1,2-dihexadec-9-enoyl-sn-glycerol 3-phosphate  (cytosol)
   Genes: k141_272_2

42. CDP-diacylglycerol synthetase (n-C16:1) (DASYN161), EC 2.7.7.41
   CTP + H+ + 1,2-dihexadec-9-enoyl-sn-glycerol 3-phosphate => CDP-1,2-dihexadec-9-enoylglycerol + Diphosphate  (cytosol)
   Genes: k141_106_40 or k141_8_3

43. CDP-Diacylglycerol pyrophostatase (n-C16:1) (CDAPPA161), EC 3.6.1.26
   CDP-1,2-dihexadec-9-enoylglycerol + H2O => CMP + 2 H+ + 1,2-dihexadec-9-enoyl-sn-glycerol 3-phosphate  (cytosol)
   Genes: k141_20_20

44. Phosphatidate phosphatase (n-C16:1) (PAPA161)
   H2O + 1,2-dihexadec-9-enoyl-sn-glycerol 3-phosphate => 1,2-Diacyl-sn-glycerol (dihexadec-9-enoyl, n-C16:1) + Phosphate  (cytosol)
   Genes: k141_293_24

45. Diacylglycerol kinase (n-C16:1) (DAGK161)
   1,2-Diacyl-sn-glycerol (dihexadec-9-enoyl, n-C16:1) + ATP => ADP + H+ + 1,2-dihexadec-9-enoyl-sn-glycerol 3-phosphate  (cytosol)
   Genes: k141_278_18

46. Phosphatidylglycerol synthase (n-C16:1) (PGSA161), EC 2.7.8.5
   CDP-1,2-dihexadec-9-enoylglycerol + Glycerol 3-phosphate => CMP + H+ + Phosphatidylglycerophosphate (dihexadec-9-enoyl, n-C16:1)  (cytosol)
   Genes: k141_214_80

47. Phosphatidylglycerol phosphate phosphatase (n-C16:1) (PGPP161), EC 3.1.3.27
   H2O + Phosphatidylglycerophosphate (dihexadec-9-enoyl, n-C16:1) => Phosphatidylglycerol (dihexadec-9-enoyl, n-C16:1) + Phosphate  (cytosol)
   Genes: k141_293_24 or k141_96_29

48. Phosphatidylserine syntase (n-C16:1) (PSSA161), EC 2.7.8.8
   CDP-1,2-dihexadec-9-enoylglycerol + L-Serine => CMP + H+ + Phosphatidylserine (dihexadec-9-enoyl, n-C16:1)  (cytosol)
   Genes: k141_305_66

49. Phosphatidylserine decarboxylase (n-C16:1) (PSD161), EC 4.1.1.65
   H+ + Phosphatidylserine (dihexadec-9-enoyl, n-C16:1) => CO2 + Phosphatidylethanolamine (dihexadec-9enoyl, n-C16:1)  (cytosol)
   Genes: k141_42_41

50. Acylphosphatase (C16:1) (APH161)
   H2O + Hexadecanoyl-phosphate (n-C16:1) => 2 H+ + Hexadecenoate (n-C16:1) + Phosphate  (cytosol)
   Genes: k141_265_157

51. 2-acyl-glycerophospho-ethanolamine acyltransferase (n-C16:1) (2AGPEAT161)
   2-Acyl-sn-glycero-3-phosphoethanolamine (n-C16:1) + ATP + Hexadecenoate (n-C16:1) => AMP + Phosphatidylethanolamine (dihexadec-9enoyl, n-C16:1) + Diphosphate  (cytosol)
   Genes: k141_297_37

52. 2-acyl-glycerophospho-glycerol acyltransferase (n-C16:1) (2AGPGAT161)
   2-Acyl-sn-glycero-3-phosphoglycerol (n-C16:1) + ATP + Hexadecenoate (n-C16:1) => AMP + Phosphatidylglycerol (dihexadec-9-enoyl, n-C16:1) + Diphosphate  (cytosol)
   Genes: k141_297_37

53. Aldose reductase (acetol) (ALR4x)
   Acetol cytosol + H+ + NADH => (R)-Propane-1,2-diol + NAD+  (cytosol)
   Genes: k141_20_51

54. Glycerophosphodiester phosphodiesterase (Glycerophosphocholine) (GPDDA1), EC 3.1.4.2, 3.1.4.46
   Sn-Glycero-3-phosphocholine + H2O => Choline + Glycerol 3-phosphate + H+  (cytosol)
   Genes: k141_128_53 or k141_208_107

55. Glycerol-3-phosphate acyltransferase (C12:0) (G3PAT120), EC 2.3.1.15
   Dodecanoyl-ACP (n-C12:0ACP) + Glycerol 3-phosphate => 1-dodecanoyl-sn-glycerol 3-phosphate + Acyl carrier protein  (cytosol)
   Genes: k141_265_54 or k141_278_17 or (k141_265_50 and k141_278_17)

56. Glycerol-3-phosphate acyltransferase (C14:1) (G3PAT141), EC 2.3.1.15
   Glycerol 3-phosphate + Cis-tetradec-7-enoyl-[acyl-carrier protein] (n-C14:1) => 1-tetradec-7-enoyl-sn-glycerol 3-phosphate + Acyl carrier protein  (cytosol)
   Genes: k141_278_17 or (k141_265_50 and k141_278_17)

57. Glycerol-3-phosphate acyltransferase (C16:1) (G3PAT161), EC 2.3.1.15
   Glycerol 3-phosphate + Cis-hexadec-9-enoyl-[acyl-carrier protein] (n-C16:1) => 1-hexadec-9-enoyl-sn-glycerol 3-phosphate + Acyl carrier protein  (cytosol)
   Genes: k141_265_54 or k141_278_17 or (k141_265_50 and k141_278_17)

58. Glycerol 3 phosphate dehydrogenase  NAD (G3PD1ir), EC 1.1.1.8, 1.1.1.94
   Dihydroxyacetone phosphate + H+ + NADH <=> Glycerol 3-phosphate + NAD+  (cytosol)
   Genes: k141_307_55

59. Glycerol 3 phosphate dehydrogenase  menaquinone 7 (G3PD4)
   Glycerol 3-phosphate + Menaquinone 7 => Dihydroxyacetone phosphate + Menaquinol 7  (cytosol)
   Genes: k141_208_83

60. Phosphatidylglycerol synthase (n-C14:0) (PGSA140)
   CDP-1,2-ditetradecanoylglycerol + Glycerol 3-phosphate => CMP + H+ + Phosphatidylglycerophosphate (ditetradecanoyl, n-C14:0)  (cytosol)
   Genes: k141_214_80

61. Phosphatidylglycerol phosphate phosphatase (n-C14:0) (PGPP140)
   H2O + Phosphatidylglycerophosphate (ditetradecanoyl, n-C14:0) => Phosphatidylglycerol (ditetradecanoyl, n-C14:0) + Phosphate  (cytosol)
   Genes: k141_293_24 or k141_96_29

62. Phosphatidylglycerol synthase (n-C16:0) (PGSA160), EC 2.7.8.5
   CDP-1,2-dihexadecanoylglycerol + Glycerol 3-phosphate => CMP + H+ + Phosphatidylglycerophosphate (dihexadecanoyl, n-C16:0)  (cytosol)
   Genes: k141_214_80

63. Phosphatidylglycerol phosphate phosphatase (n-C16:0) (PGPP160), EC 3.1.3.27
   H2O + Phosphatidylglycerophosphate (dihexadecanoyl, n-C16:0) => Phosphatidylglycerol (dihexadecanoyl, n-C16:0) + Phosphate  (cytosol)
   Genes: k141_293_24 or k141_96_29

64. Phosphatidylglycerol synthase (n-C18:0) (PGSA180), EC 2.7.8.5
   CDP-1,2-dioctadecanoylglycerol + Glycerol 3-phosphate => CMP + H+ + Phosphatidylglycerophosphate (dioctadecanoyl, n-C18:0)  (cytosol)
   Genes: k141_214_80

65. Phosphatidylglycerol phosphate phosphatase (n-C18:0) (PGPP180), EC 3.1.3.27
   H2O + Phosphatidylglycerophosphate (dioctadecanoyl, n-C18:0) => Phosphatidylglycerol (dioctadecanoyl, n-C18:0) + Phosphate  (cytosol)
   Genes: k141_293_24 or k141_96_29

66. Phosphatidylglycerol synthase (n-C18:1) (PGSA181), EC 2.7.8.5
   CDP-1,2-dioctadec-11-enoylglycerol + Glycerol 3-phosphate => CMP + H+ + Phosphatidylglycerophosphate (dioctadec-11-enoyl, n-C18:1)  (cytosol)
   Genes: k141_214_80

67. Phosphatidylglycerol phosphate phosphatase (n-C18:1) (PGPP181), EC 3.1.3.27
   H2O + Phosphatidylglycerophosphate (dioctadec-11-enoyl, n-C18:1) => Phosphatidylglycerol (dioctadec-11-enoyl, n-C18:1) + Phosphate  (cytosol)
   Genes: k141_293_24 or k141_96_29

68. Glycerophosphodiester phosphodiesterase (Glycerophosphocholine) (GPDDA1pp), EC 3.1.4.2, 3.1.4.46
   Sn-Glycero-3-phosphocholine + H2O => Choline + Glycerol 3-phosphate + H+  (periplasm)
   Genes: k141_128_53

69. Glycerophosphodiester phosphodiesterase (Glycerophosphoserine) (GPDDA3), EC 3.1.4.46
   Glycerophosphoserine + H2O => Glycerol 3-phosphate + H+ + L-Serine  (cytosol)
   Genes: k141_128_53 or k141_208_107

70. Glycerophosphodiester phosphodiesterase (Glycerophosphoserine) (GPDDA3pp), EC 3.1.4.46
   Glycerophosphoserine + H2O => Glycerol 3-phosphate + H+ + L-Serine  (periplasm)
   Genes: k141_128_53

71. Glycerophosphodiester phosphodiesterase (Glycerophosphoinositol) (GPDDA5), EC 3.1.4.44
   Sn-Glycero-3-phospho-1-inositol + H2O => Glycerol 3-phosphate + H+ + Myo-Inositol  (cytosol)
   Genes: k141_128_53 or k141_208_107

72. Glycerophosphodiester phosphodiesterase (Glycerophosphoinositol) (GPDDA5pp), EC 3.1.4.44
   Sn-Glycero-3-phospho-1-inositol + H2O => Glycerol 3-phosphate + H+ + Myo-Inositol  (periplasm)
   Genes: k141_128_53

73. Lysophospholipase L2 (2-acylglycerophosphotidate, n-C12:0) (LPLIPAL2A120), EC 3.1.1.5
   2-dodecanoyl-sn-glycerol 3-phosphate + H2O => Dodecanoate (n-C12:0) + Glycerol 3-phosphate + 2 H+  (cytosol)
   Genes: k141_100_57

74. Lysophospholipase L2 (2-acylglycerophosphotidate, n-C14:1) (LPLIPAL2A141), EC 3.1.1.5
   2-tetradec-7-enoyl-sn-glycerol 3-phosphate + H2O => Glycerol 3-phosphate + 2 H+ + Tetradecenoate (n-C14:1)  (cytosol)
   Genes: k141_100_57

75. Lysophospholipase L2 (2-acylglycerophosphotidate, n-C16:1) (LPLIPAL2A161)
   2-hexadec-9-enoyl-sn-glycerol 3-phosphate + H2O => Glycerol 3-phosphate + 2 H+ + Hexadecenoate (n-C16:1)  (cytosol)
   Genes: k141_100_57

76. Lysophospholipase L2 (2-acylglycerophosphoethanolamine, n-C12:0) (LPLIPAL2E120)
   2-Acyl-sn-glycero-3-phosphoethanolamine (n-C12:0) + H2O => Dodecanoate (n-C12:0) + Sn-Glycero-3-phosphoethanolamine + H+  (cytosol)
   Genes: k141_100_57

77. Glycerophosphodiester phosphodiesterase (Glycerophosphoethanolamine) (GPDDA2), EC 3.1.4.2, 3.1.4.46
   Sn-Glycero-3-phosphoethanolamine + H2O => Ethanolamine + Glycerol 3-phosphate + H+  (cytosol)
   Genes: k141_128_53 or k141_208_107

78. Lysophospholipase L2 (2-acylglycerophosphoethanolamine, n-C14:1) (LPLIPAL2E141)
   2-Acyl-sn-glycero-3-phosphoethanolamine (n-C14:1) + H2O => Sn-Glycero-3-phosphoethanolamine + H+ + Tetradecenoate (n-C14:1)  (cytosol)
   Genes: k141_100_57

79. Lysophospholipase L2 (2-acylglycerophosphoethanolamine, n-C16:1) (LPLIPAL2E161)
   2-Acyl-sn-glycero-3-phosphoethanolamine (n-C16:1) + H2O => Sn-Glycero-3-phosphoethanolamine + H+ + Hexadecenoate (n-C16:1)  (cytosol)
   Genes: k141_100_57

80. Lysophospholipase L2 (2-acylglycerophosphoglycerol, n-C12:0) (LPLIPAL2G120)
   2-Acyl-sn-glycero-3-phosphoglycerol (n-C12:0) + H2O => Dodecanoate (n-C12:0) + Glycerophosphoglycerol + H+  (cytosol)
   Genes: k141_100_57

81. Glycerophosphodiester phosphodiesterase (Glycerophosphoglycerol) (GPDDA4), EC 3.1.4.46
   Glycerophosphoglycerol + H2O => Glycerol 3-phosphate + Glycerol + H+  (cytosol)
   Genes: k141_128_53 or k141_208_107

82. Lysophospholipase L2 (2-acylglycerophosphoglycerol, n-C14:1) (LPLIPAL2G141)
   2-Acyl-sn-glycero-3-phosphoglycerol (n-C14:1) + H2O => Glycerophosphoglycerol + H+ + Tetradecenoate (n-C14:1)  (cytosol)
   Genes: k141_100_57